Pathway: Galactose metabolism - Staphylococcus sp. NRL 16/872
KEGG pathway staz00052
Organism: Staphylococcus sp. NRL 16/872 (Prokaryotes > Bacteria > Bacilli > Staphylococcus)
The steps and any description are KEGG's general ones. This genome's genes are matched to them by orthology.
Only part of this genome's gene assignments is listed here.
Class: Metabolism > Carbohydrate metabolism

## Reactions
D-Tagatose 6-phosphate <=> D-Tagatose 1,6-bisphosphate. D-Tagatose 6-phosphate + ATP <=> D-Tagatose 1,6-bisphosphate + ADP (R03236, EC 2.7.1.11). Catalysed by 6-phosphofructokinase 1: pfkA (MT340_006000).
D-Tagatose 1,6-bisphosphate <=> Glycerone phosphate + D-Glyceraldehyde 3-phosphate (R01069, EC 4.1.2.40). Catalysed by tagatose 1,6-diphosphate aldolase: lacD (MT340_003635).
D-Tagatose 6-phosphate <=> D-Tagatose 1,6-bisphosphate. CTP + D-Tagatose 6-phosphate <=> CDP + D-Tagatose 1,6-bisphosphate (R03237, EC 2.7.1.11). Catalysed by 6-phosphofructokinase 1: pfkA.
D-Tagatose 6-phosphate <=> D-Tagatose 1,6-bisphosphate. UTP + D-Tagatose 6-phosphate <=> UDP + D-Tagatose 1,6-bisphosphate (R03238, EC 2.7.1.11). Catalysed by 6-phosphofructokinase 1: pfkA.
D-Tagatose 6-phosphate <=> D-Tagatose 1,6-bisphosphate. ITP + D-Tagatose 6-phosphate <=> IDP + D-Tagatose 1,6-bisphosphate (R03239, EC 2.7.1.11). Catalysed by 6-phosphofructokinase 1: pfkA.
